Cardiolipin Biosynthesis CL(15:0/i-15:0/21:0/22:0) (SMP0222955)

Organism: Homo sapiens
Category: Metabolite Pathway / Metabolic

Description:
Cardiolipin (CL) is an important component of the inner mitochondrial membrane where it constitutes about 20% of the total lipid composition. It is essential for the optimal function of numerous enzymes that are involved in mitochondrial energy metabolism (Wikipedia). Cardiolipin biosynthesis occurs mainly in the mitochondria, but there also exists an alternative synthesis route for CDP-diacylglycerol that takes place in the endoplasmic reticulum. This second route may supplement this pathway. All membrane-localized enzymes are coloured dark green in the image. First, dihydroxyacetone phosphate (or glycerone phosphate) from glycolysis is used by the cytosolic enzyme glycerol-3-phosphate dehydrogenase [NAD(+)] to synthesize sn-glycerol 3-phosphate. Second, the mitochondrial outer membrane enzyme glycerol-3-phosphate acyltransferase esterifies an acyl-group to the sn-1 position of sn-glycerol 3-phosphate to form 1-acyl-sn-glycerol 3-phosphate (lysophosphatidic acid or LPA). Third, the enzyme 1-acyl-sn-glycerol-3-phosphate acyltransferase converts LPA into phosphatidic acid (PA or 1,2-diacyl-sn-glycerol 3-phosphate) by esterifying an acyl-group to the sn-2 position of the glycerol backbone. PA is then transferred to the inner mitochondrial membrane to continue cardiolipin synthesis. Fourth, magnesium-dependent phosphatidate cytidylyltransferase catalyzes the conversion of PA into CDP-diacylglycerol. Fifth, CDP-diacylglycerol--glycerol-3-phosphate 3-phosphatidyltransferase synthesizes phosphatidylglycerophosphate (PGP). Sixth, phosphatidylglycerophosphatase and protein-tyrosine phosphatase dephosphorylates PGP to form phosphatidylglycerol (PG). Last, cardiolipin synthase catalyzes the synthesis of cardiolipin by transferring a phosphatidyl group from a second CDP-diacylglycerol to PG. It requires a divalent metal cation cofactor.

Proteins:
Glycerol-3-phosphate dehydrogenase [NAD(+)], cytoplasmic (GPD1, P21695); 1-Acyl-sn-glycerol-3-phosphate acyltransferase epsilon (AGPAT5, Q9NUQ2); Phosphatidate cytidylyltransferase 2 (CDS2, O95674); CDP-diacylglycerol--glycerol-3-phosphate 3-phosphatidyltransferase, mitochondrial (PGS1, Q32NB8); Phosphatidylglycerophosphatase and protein-tyrosine phosphatase 1 (PTPMT1, Q8WUK0); Cardiolipin synthase (CRLS1, Q9UJA2); Glycerol-3-phosphate acyltransferase

Genes in the diagram:
GPAM

Metabolites:
CDP-DG(15:0/15:0); Coenzyme A; Cytidine monophosphate; Cytidine triphosphate; Dihydroxyacetone phosphate; Glycerol 3-phosphate; Hydrogen Ion; LysoPA(15:0/0:0); NAD; NADH; Oleoyl-CoA; PA(15:0/15:0); PG(16:0/16:0); PGP(15:0/15:0); Phosphate; Pyrophosphate; Tetradecanoyl-CoA ; Water

Reactions among these elements:
1. Dihydroxyacetone phosphate + NADH => Glycerol 3-phosphate + NAD; enzyme: Glycerol-3-phosphate dehydrogenase [NAD(+)], cytoplasmic (GPD1)
2. CDP-DG(15:0/15:0) + Glycerol 3-phosphate => PGP(15:0/15:0) + Cytidine monophosphate; enzyme: CDP-diacylglycerol--glycerol-3-phosphate 3-phosphatidyltransferase, mitochondrial

References:
PMID 16678169, PMID 21173190, PMID 22409430, PMID 16460752, PMID 24549054, PMID 7772607, PMID 14702039, PMID 17974005